One subsystem of Model Exported from COBRA Toolbox (hongzhonglu/yeast_GEM_multi_omics_analysis), a genome-scale metabolic model of Saccharomyces cerevisiae S288C: 21 reactions and 14 genes.

1. adenosylmethionine decarboxylase
   H+ + S-adenosyl-L-methionine → CO2 + S-adenosylmethioninamine  (cytoplasm)
   Genes: SPE2 [YOL052C]

2. spermidine synthase
   putrescine + S-adenosylmethioninamine → 5'-S-methyl-5'-thioadenosine + H+ + spermidine  (cytoplasm)
   Genes: SPE3 [YPR069C]

3. deoxyhypusine synthase, cytosolic/mitochondrial
   H2O + spermidine + ubiquinone-6 → 4-aminobutanal + trimethylenediamine + ubiquinol-6  (cytoplasm)
   Genes: DYS1 [YHR068W]

4. spermine synthase
   S-adenosylmethioninamine + spermidine → 5'-S-methyl-5'-thioadenosine + H+ + spermine  (cytoplasm)
   Genes: SPE4 [YLR146C]

5. poylamine oxidase
   H2O + oxygen + spermine → 3-aminopropanal + hydrogen peroxide + spermidine  (cytoplasm)
   Genes: FMS1 [YMR020W]

6. spermidine acetyltransferase
   acetyl-CoA + spermidine → CoA + H+ + N(1)-acetylspermidine  (cytoplasm)

7. diamine transaminase
   acetyl-CoA + spermine → CoA + H+ + N(1)-acetylspermine  (cytoplasm)
   Genes: PAA1 [YDR071C]

8. amidase
   4-guanidinobutanamide + H2O → 4-guanidinobutanoic acid + ammonium  (cytoplasm)
   Genes: AMD2 [YDR242W] or HER2 [YMR293C]

9. L-erythro-4-hydroxyglutamate:2-oxoglutarate aminotransferase
   2-oxoglutarate + erythro-4-hydroxy-L-glutamic acid → 4-hydroxy-2-oxoglutarate + L-glutamate  (cytoplasm)
   Genes: AAT2 [YLR027C]

10. glutamate 5-kinase
   ATP + L-glutamate → ADP + L-gamma-glutamyl phosphate  (cytoplasm)
   Genes: PRO1 [YDR300C]

11. glutamate-5-semialdehyde dehydrogenase
   H+ + L-gamma-glutamyl phosphate + NADPH → L-glutamic 5-semialdehyde + NADP(+) + phosphate  (cytoplasm)
   Genes: PRO2 [YOR323C]

12. L-glutamate 5-semialdehyde dehydratase
   L-glutamic 5-semialdehyde ⇌ 1-pyrroline-5-carboxylate + H+ + H2O  (cytoplasm)

13. pyrroline-5-carboxylate reductase
   1-pyrroline-5-carboxylate + 2 H+ + NADPH → L-proline + NADP(+)  (cytoplasm)
   Genes: PRO3 [YER023W]

14. L-erythro-4-hydroxyglutamate:2-oxoglutarate aminotransferase
   2-oxoglutarate + erythro-4-hydroxy-L-glutamic acid → 4-hydroxy-2-oxoglutarate + L-glutamate  (cytoplasm)
   Genes: AAT2 [YLR027C]

15. ornithine decarboxylase
   H+ + ornithine → CO2 + putrescine  (cytoplasm)
   Genes: SPE1 [YKL184W]

16. ornithine transaminase
   2-oxoglutarate + ornithine → L-glutamate + L-glutamic 5-semialdehyde  (cytoplasm)
   Genes: CAR2 [YLR438W]

17. L-1-pyrroline-3-hydroxy-5-carboxylate spontaneous conversion to L-4-hydroxyglutamate semialdehyde
   1-pyrroline-3-hydroxy-5-carboxylic acid + H+ + H2O → L-4-hydroxyglutamic semialdehyde  (cytoplasm)

18. R07420
   N-phosphocreatine → phosphate + creatinine  (cytoplasm)

19. ATP:L-arginine Nomega-phosphotransferase
   ADP + H+ + N(omega)-phospho-L-arginine ⇌ ATP + L-arginine  (cytoplasm)

20. L-hydroxyproline reductase (NADP)
   1-pyrroline-3-hydroxy-5-carboxylic acid + 2 H+ + NADPH → NADP(+) + trans-4-hydroxy-L-proline  (cytoplasm)
   Genes: PRO3 [YER023W]

21. trans-4-hydroxy-L-proline dehydrogenase
   NAD + trans-4-hydroxy-L-proline ⇌ 1-pyrroline-3-hydroxy-5-carboxylic acid + 2 H+ + NADH  (cytoplasm)
   Genes: PRO3 [YER023W]
   Note: New rxns from databases curation (PR #304)

Genes: SPE2, AMD2, HER2, DYS1, PRO1, PRO2, AAT2, PRO3, SPE1, CAR2, FMS1, SPE3, SPE4, PAA1

Subsystem: Arginine and proline metabolism